Ascorbate and aldarate metabolism in an organism or community that the file does not name
Subsystem of S44_minglc_871_04-11-2021 (andreas-wagner-uzh/community-assembly-2022), a genome-scale metabolic model of an organism or community that the file does not name. It holds 7 reactions.
The model file names no subsystems; reactions are grouped by the subsystem or pathway that their identifiers have in BiGG, VMH, KEGG or MetaCyc, so a group may be only a fragment of its pathway.

1. L-Gulono-1,4-lactone:NADP+ 1-oxidoreductase
   NADP + L-Gulonolactone ⇌ NADPH + H+ + Glucurone  (cytosol)

2. D-Glucuronolactone lactonohydrolase
   H2O + Glucurone ⇌ glcur  (cytosol)

3. rxn02346
   Pyruvate + 2h3oppan ⇌ 2-Dehydro-3-deoxy-D-glucarate  (cytosol)

4. L-gulono-1,4-lactone:oxygen 3-oxidoreductase
   O2 + L-Gulonolactone → H2O2 + L-xylo-Hexulonolactone  (cytosol)

5. rxn00449
   L-xylo-Hexulonolactone → L-Ascorbate  (cytosol)

6. rxn02280
   2 Monodehydroascorbate ⇌ L-Ascorbate + Dehydroascorbate  (cytosol)

7. rxn07495
   galctn-L → H2O + L-Galactono-1,4-lactone  (cytosol)